# Taurine and hypotaurine metabolism - Amycolatopsis sp. cg5
KEGG pathway amyo00430
Organism: Amycolatopsis sp. cg5
The steps and any description are KEGG's general ones. This genome's genes are matched to them by orthology.
Only part of this genome's gene assignments is listed here.
Class: Metabolism > Metabolism of other amino acids

[Reactions]
- L-Cysteate => Taurine. L-Cysteate <=> Taurine + CO2 (R01682, EC 4.1.1.15). Catalysed by glutamate decarboxylase: AB5J62_40050.
- 3-Sulfino-L-alanine => Hypotaurine. 3-Sulfino-L-alanine <=> Hypotaurine + CO2 (R02466, EC 4.1.1.15). Catalysed by glutamate decarboxylase: AB5J62_40050.
